One subsystem of AGORA2 Enterococcus faecalis T17, a genome-scale metabolic model of Enterococcus faecalis T17, version 2.01: 5 reactions and 6 genes.

1. L-arabinitol:NADP oxidoreductase, EC 1.1.1.21
   L-arabinitol + Nicotinamide adenine dinucleotide phosphate ⇌ L-arabinose + proton + Nicotinamide adenine dinucleotide phosphate - reduced  (cytosol)
   Genes: WMQ_RS09195 or WMQ_RS06340

2. D-mannonate hydrolyase, EC 4.2.1.8
   D-Mannonate → 2-Dehydro-3-deoxy-D-gluconate + Water  (cytosol)
   Genes: WMQ_RS17175

3. 2-dehydro-3-deoxygluconokinase, EC 2.7.1.178, 2.7.1.45
   2-Dehydro-3-deoxy-D-gluconate + ATP → 2-Dehydro-3-deoxy-D-gluconate 6-phosphate + ADP + proton  (cytosol)
   Genes: WMQ_RS05465

4. L-ribulose-5-phosphate 3-epimerase, EC 5.1.3.22, 5.-.-.-
   L-Ribulose 5-phosphate ⇌ L-Xylulose 5-phosphate  (cytosol)
   Genes: 1169292.3.2691_38.peg

5. L-ribulose-phosphate 4-epimerase, EC 5.1.3.4
   L-Ribulose 5-phosphate ⇌ D-xylulose 5-phosphate(2-)  (cytosol)
   Genes: WMQ_RS09165

Subsystem: Pentose and glucuronate interconversions